Generated by homology with MetaCyc database (JunGeng/Microbiota-D3): nicotine biosynthesis
Organism: Anaerobutyricum hallii DSM 3353
3 reactions and 3 genes.

1. L-aspartate oxidase, EC 1.4.3.16
   L-aspartate + oxygen -> hydrogen peroxide + 2-iminosuccinate + H+  (system)
   Genes: KDJ91_RS01695 [WP_005348418.1]

2. quinolinate synthase, EC 2.5.1.72
   glycerone phosphate + 2-iminosuccinate -> phosphate + quinolinate + 2 H2O  (system)
   Genes: nadA [WP_005348419.1]

3. quinolinate phosphoribosyl transferase (decarboxylating);quinolinate phosphoribosyltransferase (decarboxylating);nicotinate-nucleotide pyrophosphorylase, EC 2.4.2.19
   2 H+ + 5-phospho-alpha-D-ribose 1-diphosphate + quinolinate -> CO2 + beta-nicotinate D-ribonucleotide + diphosphate  (system)
   Genes: nadC [WP_022170186.1]